One subsystem of Results_IEM_Recon3DStar (opencobra/COBRA.papers), a genome-scale metabolic model of Homo sapiens: 179 reactions and 13 genes (part 2 of 2).

92. Prostaglandin I2 Transport, Endoplasmatic Reticulum
   Prostaglandin I2 [cytosol] <-> Prostaglandin I2 [endoplasmic reticulum]
   Evidence: PMID 12827517, 12883891, 9187257
   Note: electrogenic, Na indepdendent & rev NJ

93. Retinoyl Glucuronide Efflux (13-Cis) from Er, EC 5.2.1.7
   13-cis-retinoyl glucuronide [endoplasmic reticulum] -> 13-cis-retinoyl glucuronide [cytosol]
   Evidence: PMID 1503811

94. Retinoyl Glucuronide Efflux (13-Cis), EC 1.1.1.105
   13-cis-retinoyl glucuronide [cytosol] -> 13-cis-retinoyl glucuronide [d]
   Evidence: PMID 1503811

95. Retinoyl Glucuronide Efflux from Er, EC 5.2.1.7
   Retinoyl glucuronide [endoplasmic reticulum] -> Retinoyl glucuronide [cytosol]
   Evidence: PMID 1503811

96. Retinoic Acid Transport in Er, EC 1.1.1.105
   Retinoate [cytosol] -> Retinoate [endoplasmic reticulum]
   Evidence: PMID 1503811

97. Retinoic Acid Transport in Er (13-Cis), EC 2.3.1.76
   13-cis-retinoate [cytosol] -> 13-cis-retinoate [endoplasmic reticulum]
   Evidence: PMID 14704335, 2324641

98. Transport of (2S,3R)-2-Azaniumyl-3-Hydroxyoctadecyl Phosphate, EC 2.4.99.4
   Sphinganine 1 phosphate C18H39NO5P [cytosol] <-> Sphinganine 1 phosphate C18H39NO5P [endoplasmic reticulum]
   Evidence: PMID 10535998, 15607730

99. Sphinganine Intracellular Transport, EC 2.4.99.9
   Sphinganine C18H40NO2 [endoplasmic reticulum] <-> Sphinganine [cytosol]
   Evidence: PMID 10535998, 15607730

100. Sphingosine Intracellular Transport, EC 1.1.1.272
   Sphingosine cytosol [cytosol] <-> Sphingosine cytosol [endoplasmic reticulum]
   Evidence: PMID 12069827
   Note: AMF EC: 1.1.1.272

101. Sphingosine-1-Phosphate Transport
   Sphingosine 1-phosphate [cytosol] <-> Sphingosine 1-phosphate [endoplasmic reticulum]
   Evidence: PMID 10751414

102. Glucuronidated Compound Transport, EC 1.13.11.11
   Testosterone 3-glucosiduronic acid [cytosol] <-> Testosterone 3-glucosiduronic acid [endoplasmic reticulum]
   Evidence: PMID 8666386

103. Testosterone Intracellular Transport, EC 1.8.1.9
   Tststerone c [endoplasmic reticulum] <-> Tststerone c [cytosol]
   Evidence: PMID 12435734, 8577704, 8999974
   Note: for MDR transport NJ

104. Thromboxane A2 Intracellular Transport, EC 2.8.2.1
   Thromboxane A2 [cytosol] <-> Thromboxane A2 [endoplasmic reticulum]
   Evidence: PMID 10811962, 11161786

105. Lipid, Flip-Flop Intracellular Transport, EC 1.1.1.204
   7alpha,12alpha-Dihydroxycholest-4-en-3-one [cytosol] <-> 7alpha,12alpha-Dihydroxycholest-4-en-3-one [endoplasmic reticulum]
   Evidence: PMID 18538891, 18538892
   Note: IT EC 1.17.3.2. Thought to have a role in conversion of purine to allantoin which may not be relevant in humans

106. 24 Trihydroxy Cholesterol Transport
   7-alpha,24(S)-Dihydroxycholesterol [endoplasmic reticulum] <-> 7-alpha,24(S)-Dihydroxycholesterol [cytosol]
   Evidence: PMID 12840657
   Note: cholesterol precursor, transport by "diffusion" -> actually beleived to be flip-flop mechanism (PMID: 12840657). NJ

107. 25 Trihydroxy Cholesterol Transport
   7-alpha,25-Dihydroxycholesterol [endoplasmic reticulum] <-> 7-alpha,25-Dihydroxycholesterol [cytosol]
   Evidence: PMID 12840657
   Note: cholesterol precursor, transport by "diffusion" -> actually beleived to be flip-flop mechanism (PMID: 12840657). NJ

108. 27 Trihydroxy Cholesterol Transport
   7-alpha,27-Dihydroxycholesterol [endoplasmic reticulum] <-> 7-alpha,27-Dihydroxycholesterol [cytosol]
   Evidence: PMID 12840657
   Note: I am not sure how vitamin D3 is transported from cytosol in mitochondria based on Vitamins, G.F.M. Ball,2004, Blackwell publishing, 1st ed (book) pg.193 IT

109. Transport Reaction, EC 2.3.1.85
   Myo-Inositol [cytosol] -> Myo-Inositol [endoplasmic reticulum]
   Evidence: PMID 11078702

110. Free Diffusion, EC 3.1.3.4
   Alpha-D-Ribose 5-phosphate [cytosol] <-> Alpha-D-Ribose 5-phosphate [endoplasmic reticulum]
   Evidence: PMID 10585886, 14598172, 17173541, 18406340, 4424886, 4441366, 5099217, 8329439

111. Free Diffusion, EC 2.1.1.103
   D-Ribulose 5-phosphate [cytosol] <-> D-Ribulose 5-phosphate [endoplasmic reticulum]
   Evidence: PMID 10785372, 1313850, 1992775, 3085711, 7822436, 8240303

112. Postulated Transport Reaction, EC 1.3.1.38
   UDPglucose [cytosol] <-> UDPglucose [endoplasmic reticulum]
   Evidence: PMID 10585886, 14598172, 4424886, 4441366, 5099217, 8329439

113. UDP-Glc Endoplasmic Reticulum Transport via CMP Antiport
   UDPglucose [cytosol] + UMP C9H11N2O9P [endoplasmic reticulum] <-> UMP C9H11N2O9P [cytosol] + UDPglucose [endoplasmic reticulum]
   Evidence: PMID 9434945

114. UDPglca Endoplasmic Reticulum Transport via UMP Antiport
   UMP C9H11N2O9P [cytosol] + UDP-D-glucuronate [endoplasmic reticulum] <-> UDP-D-glucuronate [cytosol] + UMP C9H11N2O9P [endoplasmic reticulum]
   Genes: SLC35D1
   Note: unknown mechanism for transport - there are UDPACGAL-translocators for ER and Golgi, however no info on lysosomal - poor support for this NJ

115. Utilized Transport
   UDP-D-glucuronate [cytosol] <-> UDP-D-glucuronate [endoplasmic reticulum]
   Evidence: PMID 17466261

116. UDP-Xyl Endoplasmic Reticular Transport via CMP Antiport, EC 2.6.1.5
   UMP C9H11N2O9P [endoplasmic reticulum] + UDP-D-xylose [cytosol] <-> UMP C9H11N2O9P [cytosol] + UDP-D-xylose [endoplasmic reticulum]
   Evidence: PMID 10369669

117. UMP Transport, Endoplasmatic Reticulum, EC 2.7.4.14
   UMP C9H11N2O9P [cytosol] <-> UMP C9H11N2O9P [endoplasmic reticulum]
   Evidence: PMID 10462544, 11912132

118. DrugMetabolite Transporter (Dmt) Tcdb:2.A.7.12.7, EC 1.5.1.20
   UDP-N-acetyl-D-glucosamine [cytosol] + UMP C9H11N2O9P [endoplasmic reticulum] -> UMP C9H11N2O9P [cytosol] + UDP-N-acetyl-D-glucosamine [endoplasmic reticulum]
   Genes: SLC35A3
   Evidence: PMID 10585886, 14598172, 4424886, 4441366, 5099217, 8329439

119. HMR_6385, EC 3.6.3.44, 3.6.3.1
   UDPgalactose [cytosol] + UMP C9H11N2O9P [endoplasmic reticulum] -> UMP C9H11N2O9P [cytosol] + UDPgalactose [endoplasmic reticulum]
   Genes: SLC35A2
   Evidence: PMID 9070263, 11355874, 25947375

120. Postulated Transport Reaction
   N-Acetyl-D-glucosamine [cytosol] <-> N-Acetyl-D-glucosamine [endoplasmic reticulum]
   Evidence: PMID 1459, 14598172, 18406340, 8132483

121. Transport Reaction
   N-Acetyl-D-glucosamine [lysosome] <-> N-Acetyl-D-glucosamine [endoplasmic reticulum]
   Evidence: PMID 14977409, 17466261

122. Transport Reaction
   Arachidonic acid [lysosome] -> Arachidonic acid [endoplasmic reticulum]
   Evidence: PMID 3988731, 6706970, 7050120

123. Transport Reaction
   Hexadecanoate (n-C16:0) [lysosome] -> Hexadecanoate (n-C16:0) [endoplasmic reticulum]
   Evidence: PMID 14598172, 16919238, 17173541, 18406340, 8132483

124. Postulated Transport Reaction
   N-Acetyl-D-mannosamine [endoplasmic reticulum] -> N-Acetyl-D-mannosamine [d]
   Evidence: PMID 11023036, 12739169, 12856180, 12883891, 1554704, 18021224, 4553030, 793184, 8725559, 8781017

125. Active Transport
   Cholate c [cytosol] <-> Cholate c [endoplasmic reticulum]
   Evidence: PMID 11165387, 12110547, 12145274, 15918910, 3896131, 9386672

126. Solute Carrier Family 27 (Fatty Acid Transporter), Member 5 Tcdb:4.C.1.1.5 Tcdb:4.C.1.1.8
   Stearidonic acid C18:4, n-3 [lysosome] -> Stearidonic acid C18:4, n-3 [endoplasmic reticulum]
   Genes: SLC27A5
   Evidence: PMID 17180682

127. Postulated Transport Reaction
   Choloyl-CoA(4-) [endoplasmic reticulum] <-> Choloyl-CoA(4-) [cytosol]
   Evidence: PMID 14739191, 14977409, 14998787, 16109384, 16171773, 16750224

128. Facilitated Diffusion
   Chenodeoxycholate [cytosol] <-> Chenodeoxycholate [endoplasmic reticulum]
   Evidence: PMID 10334869, 12603856, 17024033, 9516450

129. Transport Reaction
   3alpha,7alpha-Dihydroxy-5beta-cholestanate [cytosol] -> 3alpha,7alpha-Dihydroxy-5beta-cholestanate [endoplasmic reticulum]
   Evidence: PMID 14598172, 1735445, 18406340, 1988962, 2351134, 2355017, 6361812, 7892212, 8132483

130. Transport Reaction
   3alpha,7alpha,12alpha-Trihydroxy-5beta-cholestanoate [cytosol] -> 3alpha,7alpha,12alpha-Trihydroxy-5beta-cholestanoate [endoplasmic reticulum]
   Evidence: PMID 14598172, 1735445, 18406340, 1988962, 2351134, 2355017, 6361812, 7892212, 8132483

131. Transport Reaction
   Chenodeoxycholoyl coenzyme a [endoplasmic reticulum] <-> Chenodeoxycholoyl coenzyme a [cytosol]
   Evidence: PMID 14598172, 1735445, 18406340, 1988962, 2351134, 2355017, 6361812, 7892212, 8132483

132. Vesicular Transport
   Chsterol c [lysosome] <-> Chsterol c [endoplasmic reticulum]
   Evidence: PMID 12543708

133. Transport of Cholesterol into the Cytosol
   Chsterol c [endoplasmic reticulum] <-> Chsterol c [cytosol]
   Note: 5-methylfolate is found in the portal circulation, so this reaction was added as folate exit from the enterocytes. The transport is carrier proteen mediated, Na+ independant and electro-neutral.

134. Vesicular Transport, EC 6.2.1.3
   Hexadecenoate (n-C16:1) [lysosome] -> Hexadecenoate (n-C16:1) [endoplasmic reticulum]
   Evidence: PMID 8584017

135. Transport Reaction, EC 6.2.1.3
   Linoleic coenzyme A [cytosol] <-> Linoleic coenzyme A [endoplasmic reticulum]
   Evidence: PMID 8584017

136. Major Facilitator (Mfs) Tcdb:2.A.1.4.5
   Phosphate [endoplasmic reticulum] + D-Glucose 6-phosphate [cytosol] -> Phosphate [cytosol] + D-Glucose 6-phosphate [endoplasmic reticulum]
   Genes: SLC37A4
   Evidence: PMID 14598172, 1735445, 18406340, 1988962, 2351134, 2355017, 6361812, 7892212, 8132483

137. ATP-Binding Cassette (ABC) Tcdb:3.A.1.208.8
   H2O [cytosol] + ATP [cytosol] + 2-[(4R)-4-[(1S,2S,5R,7R,10R,11S,14R,15R)-2,15-dimethyl-5-(sulfonatooxy)tetracyclo[8.7.0.0^{2,7}.0^{11,15}]heptadecan-14-yl]pentanamido]ethane-1-sulfonate [cytosol] -> H+ [cytosol] + ADP [cytosol] + Phosphate [cytosol] + 2-[(4R)-4-[(1S,2S,5R,7R,10R,11S,14R,15R)-2,15-dimethyl-5-(sulfonatooxy)tetracyclo[8.7.0.0^{2,7}.0^{11,15}]heptadecan-14-yl]pentanamido]ethane-1-sulfonate [d]
   Genes: ABCC1
   Evidence: PMID 14579113

138. Utilized Transport
   Phosphate [cytosol] + Sodium [cytosol] <-> Phosphate [endoplasmic reticulum] + Sodium [endoplasmic reticulum]
   Evidence: PMID 14579113

139. Utilized Transport
   Diphosphate [cytosol] + Phosphate [endoplasmic reticulum] <-> Phosphate [cytosol] + Diphosphate [endoplasmic reticulum]
   Evidence: PMID 17466261

140. Transport of 5-HPETE into the Enterocytes
   2 5HPET [cytosol] <-> 2 5HPET [endoplasmic reticulum]
   Genes: FABP1
   Evidence: PMID 6746633, 4778946, 7171621, 3293467
   Note: glycine-sarcosine is resistant to hydrolysis and the only enzyme to catalyze hydrolysis is prolidase in rabbit intestine (PMID:6746633). Further glycine-sarcosine and glycylalanine have been assumed to have a common transport system. It may also remain intact (PMID: 3293467).

141. Transport of Palmitoyl Coenzyme A
   2 Palmitoyl-CoA (n-C16:0CoA) [cytosol] <-> 2 Palmitoyl-CoA (n-C16:0CoA) [endoplasmic reticulum]
   Genes: FABP1
   Evidence: PMID 10958334, 19184091, 18195088, 11546643
   Note: sodium independant antiport transport system, exchanges di-basic amino acids into the cells and neutral amino acids out of the cell. Located on the apical surfaces of transporting epithelia. Cellular localization being small intestine, kidney (proximal tubule), lung, placenta, brain and thymus. Requires the heterodimerization with rBAT glycoprotein. (PMID: 10958334).

142. Transport of Farnesyl Diphosphate into the Endoplasmic Reticulum
   Farnesyl diphosphate [cytosol] <-> Farnesyl diphosphate [endoplasmic reticulum]

143. Transport of Lithocholate, Intracellular, EC 3.1.1.4
   Lithocholate [endoplasmic reticulum] <-> Lithocholate [cytosol]
   Evidence: PMID 15901349
   Note: This low cell accumulation supports the finding of paracellular transport as the only mode of cell membrane transport. Increased hepatocellular protection for SAMe may be accomplished by converting SAMe to a more lipid-soluble prodrug.

144. Intracellular Transport of Cortisone
   Cortsn r [endoplasmic reticulum] <-> Cortsn r [cytosol]
   Evidence: PMID 24653705, 9831619, 5555776, 23104810
   Note: Energy required for efflux of long chain fatty acids. We surmised that E. coli already possesses the ability to secrete FFA via native drug efflux pumps or other transport machinery and sought to identify the genes responsible in this study such that they could be overexpressed to allow improved production of FFA.

145. Transport of W-Hydroxyl Arachidonic Acid, Intracellular
   H2O [endoplasmic reticulum] + ATP [endoplasmic reticulum] + W-hydroxyl arachidonic acid [endoplasmic reticulum] -> ADP [endoplasmic reticulum] + H+ [endoplasmic reticulum] + Phosphate [endoplasmic reticulum] + W-hydroxyl arachidonic acid [cytosol]
   Evidence: PMID 24816252
   Note: metabolome data: actyl-threonine in blood. Similar activity as EC 2.3.1.1 - amino-acid N-acetyltransferase, localization in mitochondrial. One proton added to product side for mass and charge balance.

146. Transport of Prostaglandin E2, Endoplasmatic Reticulum
   Prostaglandin E2 [endoplasmic reticulum] <-> Prostaglandin E2 [cytosol]

147. Transport of 5Alpha-Cholest-7-En-3Beta-Ol, Endoplasmatic Reticulum
   5alpha-Cholest-7-en-3beta-ol [cytosol] <-> 5alpha-Cholest-7-en-3beta-ol [endoplasmic reticulum]

148. Transport of Succinic Semialdehyde, Mitochondrial
   Ecgonine methyl ester [endoplasmic reticulum] <-> Ecgonine methyl ester [cytosol]
   Evidence: PMID 19498215
   Note: Added during debugging the metabolomic data sets, to enable their uptake by kidney only, and not other organs.

149. Transport of 12 Hydroxy Arachidonic Acid, Endoplasmatic Reticulum, Active Transport
   H2O [endoplasmic reticulum] + ATP [endoplasmic reticulum] + 12 hydroxy arachidonic acid [endoplasmic reticulum] -> ADP [endoplasmic reticulum] + H+ [endoplasmic reticulum] + Phosphate [endoplasmic reticulum] + 12 hydroxy arachidonic acid [cytosol]
   Evidence: PMID 19498215
   Note: Added during debugging the metabolomic data sets, to enable their uptake by kidney only, and not other organs.

150. Transport of 18 Hydroxy Arachidonic Acid, Endoplasmatic Reticulum, Active Transport
   H2O [endoplasmic reticulum] + ATP [endoplasmic reticulum] + 18 hydroxy arachidonic acid [endoplasmic reticulum] -> ADP [endoplasmic reticulum] + H+ [endoplasmic reticulum] + Phosphate [endoplasmic reticulum] + 18 hydroxy arachidonic acid [cytosol]
   Evidence: PMID 10998465
   Note: Lipids, retinyl palmitate, squalene and non-cholesterol sterols were measured at baseline and after 3, 4, 6, 9, 12 and 24 h postprandially in plasma, chylomicron, VLDL and VLDL bottom and, in six randomly chosen subjects, also in IDL, LDL and HDL. In the fasting samples, squalene was mainly transported in LDL and HDL, whereas in squalene-supplemented postprandium most of squalene was carried in the triglyceride-rich lipoproteins. Postprandial squalene and retinyl palmitate curves closely resembled each other. After the squalene-enriched dietary fat load, squalene was significantly increased co

151. Transport of Squalene, Endoplasmatic Reticulum, within Chylomicron, EC 6.2.1.13
   Squalene C30H50 [endoplasmic reticulum] -> Squalene C30H50 [cytosol]
   Evidence: PMID 10843999
   Note: JLR- also acts on propanoate

152. Transport of 16Alpha-Hydroxydehydroepiandrosterone, Endoplasmatic Reticulum, EC 3.1.3.7
   H2O [cytosol] + ATP [cytosol] + 16alpha-hydroxydehydroepiandrosterone [endoplasmic reticulum] -> H+ [cytosol] + ADP [cytosol] + Phosphate [cytosol] + 16alpha-hydroxydehydroepiandrosterone [cytosol]
   Evidence: PMID 10224133, 12840657
   Note: cholesterol precursor, transport by "diffusion" -> actually beleived to be flip-flop mechanism (PMID: 12840657). NJ

153. Transport of 5Alpha-Androstane-3, 17-Dione, Endoplasmatic Reticulum
   H2O [cytosol] + ATP [cytosol] + 5alpha-androstane-3,17-dione [endoplasmic reticulum] -> H+ [cytosol] + ADP [cytosol] + Phosphate [cytosol] + 5alpha-androstane-3,17-dione [cytosol]
   Evidence: PMID 14633777

154. Transport of Cholesterol-Ester-Palm, Endoplasmatic Reticulum, within Lipoproteins
   Cholesterol-ester-palm [endoplasmic reticulum] -> Cholesterol-ester-palm [cytosol]

155. Transport of (24S)-24-Hydroxycholesterol, Endoplasmatic Reticulum, within Lipoproteins
   24-Hydroxycholesterol [endoplasmic reticulum] -> 24-Hydroxycholesterol [cytosol]
   Evidence: PMID 19074966, 18195088, 18400692, 15345686, 17123464
   Note: PAT2 is strongly expressed in heart and lung and more weakly in kidney and muscle (PMID:18400692). PAT2 doest not strongly discriminate between L and D isomers (PMID: 18400692). PAT1 proton-amino acid co-transporter with 1:1 stoichiometry, does not discriminate between L and D isomers, located on the apical membrane of kidney and intestine (PMID: 18400692, PMID: 18195088).

156. Transport of 25-Hydroxycholesterol, Endoplasmatic Reticulum, within Lipoproteins
   25-Hydroxycholesterol [endoplasmic reticulum] -> 25-Hydroxycholesterol [cytosol]

157. Transport of Desmosterol, Endoplasmatic Reticulum, within Lipoproteins
   Desmosterol; 3beta-cholesta-5,24-dien-3-ol [endoplasmic reticulum] -> Desmosterol; 3beta-cholesta-5,24-dien-3-ol [cytosol]

158. Transport of Cocaine, Endoplasmic Reticulum, EC 2.7.4.6
   Cocaine [cytosol] <-> Cocaine [endoplasmic reticulum]
   Evidence: PMID 7050910
   Note: Many nucleoside diphosphates (eight described) can act as acceptors. While many ribo- and deoxyribonucleoside triphosphates can act as donors, only ATP is chosen as a donor to minimize the number of total reactions.. Presence in the nucleus

159. Transport of Lanosterol, Endoplasmic Reticulum, EC 5.3.1.9
   Lanosterol [endoplasmic reticulum] -> Lanosterol C30H50O [cytosol]
   Evidence: PMID 19064002, 2241164, 8530082
   Note: 17888579 - kinetic characterization of human cytosolic form; 8325643 - homology to rat; 17211624 - immunohistochemistry for expression

160. Ammonia Er Transport, Diffusion, EC 1.2.1.3
   Ammonium [cytosol] <-> Ammonium [endoplasmic reticulum]
   Evidence: PMID 12616643
   Note: Only acetaldehyde considered for now. See also 1.2.1.4. Wide specificity, including oxidation of D-glucuronolactone to D-glucarate. Formerly EC 1.1.1.70; r0176

161. Omega Hydroxy Testosterone Transport, EC 2.7.1.60
   W hydroxy testosterone; 19-Hydroxytestosterone [cytosol] <-> W hydroxy testosterone; 19-Hydroxytestosterone [endoplasmic reticulum]
   Evidence: PMID 10330343, 10431835, 11308027
   Note: JLR - Kegg R02705

162. UDPgalactose Transport, Endoplasmatic Reticulum, EC 4.1.3.6
   UDPgalactose [cytosol] -> UDPgalactose [endoplasmic reticulum]
   Evidence: PMID 11741334

163. Phytoceramide Transport, Endoplasmatic Reticulum
   Phytoceramide [cytosol] -> Phytoceramide [endoplasmic reticulum]
   Evidence: PMID 21749716
   Note: taken from RBC model

164. Dihydroceramide Transport, Endoplasmatic Reticulum
   Dihydroceramide (homo sapiens) [cytosol] -> Dihydroceramide (homo sapiens) [endoplasmic reticulum]

165. Phytosphingosine Transport, from Er to Cytosol (Flippase?)
   Phytosphingosine [endoplasmic reticulum] -> Phytosphingosine [cytosol]

166. Galactocerebroside Intracellular Transport, EC 2.7.7.12
   Galactocerebroside (homo sapiens) [cytosol] <-> Galactocerebroside (homo sapiens) [endoplasmic reticulum]
   Evidence: PMID 1427861

167. Fatty Acid Intracellular Transport, EC 2.1.4.1
   Rtotal c [cytosol] <-> Rtotal c [endoplasmic reticulum]
   Evidence: PMID 8547310

168. HMR_0467
   Phosphatidylinositol (homo sapiens) [cytosol] <-> Phosphatidylinositol (homo sapiens) [endoplasmic reticulum]

169. HMR_1311
   Prostaglandin H2 [cytosol] <-> Prostaglandin H2 [endoplasmic reticulum]
   Evidence: PMID 1016232
   Note: Normal human urine contains small amounts (less than 4 mg/g of creatinine) of 2-ethylhydracrylic acid, formed, we believe, by a previously undisclosed endogenous catabolic pathway for the oxidation of a newly described series of R metabolites of isoleucine. 2. Urinary excretion of 2-ethylhydracrylic acid is variably increased in defects of isoleucine oxidation at distal steps in the catabolic pathway (3-oxoacyl-CoA thiolase deficiency and methylmalonyl-CoA mutase deficiency) and is diminished when proximal steps of the oxidative pathway are blocked as in branched-chain oxo acid decarboxylase d

170. HMR_1316
   Thromboxane-b2 [cytosol] <-> Thromboxane-b2 [endoplasmic reticulum]
   Note: Added during debugging the metabolomic data sets, to enable their uptake by kidney only, and not other organs.

171. HMR_1331
   Prostaglandin D2 [cytosol] <-> Prostaglandin D2 [endoplasmic reticulum]
   Evidence: PMID 20649585, 12719981
   Note: Added during debugging the metabolomic data sets, to enable their uptake by kidney only, and not other organs.

172. HMR_2569
   Timnodonic acid C20:5, n-3 [cytosol] <-> Timnodonic acid C20:5, n-3 [endoplasmic reticulum]
   Note: no evidence found for such a reaction, difussion is assumed, as detected in urine (HMDB00522).

173. HMR_3953
   6-Phospho-D-gluconate [cytosol] <-> 6-Phospho-D-gluconate [endoplasmic reticulum]
   Evidence: PMID 17494091, 17164132, 8593700

174. HMR_7949
   Cholesterol sulfate [cytosol] <-> Cholesterol sulfate [endoplasmic reticulum]
   Evidence: PMID 11581500, 10856719
   Note: When situated in a membrane, sphingolipids first of all can diffuse as monomers in four directions. If we do not take into account the motions of the entire molecule that do not result in transport, like the rotation around their longitudinal axis and the wobble (279), sphingolipids can diffuse laterally in the two-dimensional plane of the membrane; they can diffuse out of the membrane into the aqueous phase, and they can flip across the membrane into the opposite lipid monolayer.18 Of these movements, only diffusion out of the membrane may result in transport between cellular organelles. The 

175. HMR_9626
   Sulfate [endoplasmic reticulum] <-> Sulfate [cytosol]
   Evidence: PMID 10856719
   Note: vescicular transport of phospholipids into the cell

176. HMR_9627
   Galactosyl glucosyl ceramide [endoplasmic reticulum] <-> Galactosyl glucosyl ceramide [cytosol]
   Evidence: PMID 10856719
   Note: vescicular transport of phospholipids into the cell

177. HMR_9634
   Ethanolamine phosphate [endoplasmic reticulum] <-> Ethanolamine phosphate [cytosol]
   Evidence: PMID 10856719
   Note: vescicular transport of phospholipids into the cell

178. Lipid, Flip-Flop Intracellular Transport, EC 2.6.1.42
   7alpha-Hydroxycholest-4-en-3-one [cytosol] <-> 7alpha-Hydroxycholest-4-en-3-one [endoplasmic reticulum]
   Evidence: PMID 6933702, 9165094

179. Active Transport
   H2O [endoplasmic reticulum] + ATP [endoplasmic reticulum] + 7alpha-Hydroxycholest-4-en-3-one [endoplasmic reticulum] -> 7alpha-Hydroxycholest-4-en-3-one [cytosol] + ADP [endoplasmic reticulum] + H+ [endoplasmic reticulum] + Phosphate [endoplasmic reticulum]
   Evidence: PMID 12543708

Subsystem: Transport, endoplasmic reticular